SRR9274972.asm1 (Gibbons-Lab/2021_microbiome_course_data): Transport (part 2 of 2)
Organism: an organism or community that the file does not name
157 reactions and 120 genes.
The model file names no subsystems; reactions are grouped by the subsystem or pathway that their identifiers have in BiGG, VMH, KEGG or MetaCyc, so a group may be only a fragment of its pathway.

78. D-Malate transport (transport mechanism unknown - evidence from biolog data) (MAL_D_Et)
   D-Malate [extracellular space] <-> D-Malate [cytosol]

79. Mannobiose transport via ABC transporter (MANBabc)
   ATP [cytosol] + H2O [cytosol] + Mannobiose (beta-1,4) [extracellular space] -> ADP [cytosol] + H+ [cytosol] + Mannobiose (beta-1,4) [cytosol] + Phosphate [cytosol]
   Genes: k141_14_102 and k141_15_182

80. Mannotriose transport via ABC transporter (MANTRabc)
   ATP [cytosol] + H2O [cytosol] + Mannotriose (beta-1,4) [extracellular space] -> ADP [cytosol] + H+ [cytosol] + Mannotriose (beta-1,4) [cytosol] + Phosphate [cytosol]
   Genes: k141_14_102 and k141_15_182

81. Mannotetraose transport via ABC transporter (MANTTRabc)
   ATP [cytosol] + H2O [cytosol] + Mannotetraose [extracellular space] -> ADP [cytosol] + H+ [cytosol] + Mannotetraose [cytosol] + Phosphate [cytosol]
   Genes: k141_14_102 and k141_15_182

82. D-mannose transport via PEP:Pyr PTS (MANpts)
   D-Mannose [extracellular space] + Phosphoenolpyruvate [cytosol] -> D-Mannose 6-phosphate [cytosol] + Pyruvate [cytosol]
   Genes: k141_28_227 or k141_28_56 or (k141_12_269 and k141_28_56)

83. Melibiose transport via ABC system (import) (MELIBabc)
   ATP [cytosol] + H2O [cytosol] + Melibiose [extracellular space] -> ADP [cytosol] + H+ [cytosol] + Melibiose [cytosol] + Phosphate [cytosol]
   Genes: k141_24_41 and k141_24_42

84. D-methionine transport via ABC system (METDabc)
   ATP [cytosol] + H2O [cytosol] + D-Methionine [extracellular space] -> ADP [cytosol] + H+ [cytosol] + D-Methionine [cytosol] + Phosphate [cytosol]
   Genes: (k141_12_130 and k141_12_158 and k141_12_159) or (k141_15_113 and k141_15_114 and k141_15_115)

85. L methionine R oxide transport via ABC system (METSRabc)
   ATP [cytosol] + H2O [cytosol] + L methionine R oxide [extracellular space] -> ADP [cytosol] + H+ [cytosol] + L methionine R oxide [cytosol] + Phosphate [cytosol]
   Genes: (k141_12_130 and k141_12_158 and k141_12_159) or (k141_15_113 and k141_15_114 and k141_15_115)

86. L methionine S oxide transport via ABC system (METSabc)
   ATP [cytosol] + H2O [cytosol] + L Methionine S oxide [extracellular space] -> ADP [cytosol] + H+ [cytosol] + L Methionine S oxide [cytosol] + Phosphate [cytosol]
   Genes: (k141_12_130 and k141_12_158 and k141_12_159) or (k141_15_113 and k141_15_114 and k141_15_115)

87. L-methionine transport via ABC system (METabc)
   ATP [cytosol] + H2O [cytosol] + L-Methionine [extracellular space] -> ADP [cytosol] + H+ [cytosol] + L-Methionine [cytosol] + Phosphate [cytosol]
   Genes: k141_12_158 or k141_12_53 or k141_12_54 or k141_14_163 or k141_15_115 or (k141_15_113 and k141_15_115) or (k141_12_130 and k141_12_158 and k141_12_159) or (k141_15_113 and k141_15_114 and k141_15_115)

88. D-Mannitol 1-phosphate transport (transport mechanism unknown - evidence from biolog data) (MNL1P_Et)
   D-Mannitol 1-phosphate [extracellular space] <-> D-Mannitol 1-phosphate [cytosol]

89. Mannitol transport via PEP:Pyr PTS (MNLpts)
   D-Mannitol [extracellular space] + Phosphoenolpyruvate [cytosol] -> D-Mannitol 1-phosphate [cytosol] + Pyruvate [cytosol]
   Genes: k141_28_227 or k141_28_56

90. Methanesulfonate transport via ABC system (MSO3abc)
   ATP [cytosol] + H2O [cytosol] + Methanesulfonate [extracellular space] -> ADP [cytosol] + H+ [cytosol] + Methanesulfonate [cytosol] + Phosphate [cytosol]
   Genes: k141_12_221

91. Sodium proton antiporter (H:NA is 2) (NAt3_2)
   2 H+ [extracellular space] + Sodium [cytosol] -> 2 H+ [cytosol] + Sodium [extracellular space]
   Genes: k141_28_107

92. Nickel transport via ABC system (NIabc), EC 3.6.3.24
   ATP [cytosol] + H2O [cytosol] + Nickel [extracellular space] -> ADP [cytosol] + H+ [cytosol] + Nickel [cytosol] + Phosphate [cytosol]
   Genes: k141_15_114 or k141_15_214 or (k141_12_147 and k141_15_180 and k141_15_214) or (k141_12_148 and k141_12_150 and k141_12_151)

93. OXAt_1
   Oxalate [extracellular space] <-> Oxalate [cytosol]

94. L phenylalanine reversible transport via proton symport (PHEt2r)
   H+ [extracellular space] + L-Phenylalanine [extracellular space] -> H+ [cytosol] + L-Phenylalanine [cytosol]
   Genes: k141_28_135 or (k141_27_96 and k141_29_102) or (k141_27_98 and k141_29_102)

95. Phosphate transport via ABC system (PIabc), EC 3.6.3.27
   ATP [cytosol] + H2O [cytosol] + Phosphate [extracellular space] -> ADP [cytosol] + H+ [cytosol] + 2 Phosphate [cytosol]
   Genes: k141_28_340 or k141_28_341 or k141_28_342 or k141_28_359 or (k141_28_341 and k141_28_359) or (k141_28_342 and k141_28_361) or (k141_28_341 and k141_28_342 and k141_28_361) or (k141_28_341 and k141_28_342 and k141_28_362) or (k141_28_341 and k141_28_359 and k141_28_361) or (k141_28_359 and k141_28_360 and k141_28_361) or (k141_28_339 and k141_28_340 and k141_28_341 and k141_28_342) or (k141_28_340 and k141_28_341 and k141_28_342 and k141_28_361)

96. Propanoyl phosphate transport (transport mechanism unknown - evidence from biolog data) (PPAP_Et)
   Propanoyl phosphate [extracellular space] <-> Propanoyl phosphate [cytosol]

97. Diphosphate transport in via ABC system (PPIabc)
   ATP [cytosol] + H2O [cytosol] + Diphosphate [extracellular space] -> ADP [cytosol] + H+ [cytosol] + Phosphate [cytosol] + Diphosphate [cytosol]
   Genes: k141_28_359

98. Tripeptide Opp3 transport (PROHISGLUtr)
   ATP [cytosol] + H2O [cytosol] + Proline-histidine-glutamine tripeptide [extracellular space] -> ADP [cytosol] + H+ [cytosol] + Phosphate [cytosol] + Proline-histidine-glutamine tripeptide [cytosol]
   Genes: k141_12_147 and k141_15_179 and k141_15_181

99. L-proline transport via ABC system (PROabc)
   ATP [cytosol] + H2O [cytosol] + L-Proline [extracellular space] -> ADP [cytosol] + H+ [cytosol] + Phosphate [cytosol] + L-Proline [cytosol]
   Genes: k141_12_158 or k141_12_53 or k141_12_54 or k141_14_163 or k141_15_115 or (k141_15_114 and k141_15_115)

100. Putrescine transport via ABC system (PTRCabc), EC 3.6.3.31
   ATP [cytosol] + H2O [cytosol] + Putrescine [extracellular space] -> ADP [cytosol] + H+ [cytosol] + Phosphate [cytosol] + Putrescine [cytosol]
   Genes: k141_12_166 or k141_15_243 or k141_28_251 or k141_28_32 or k141_6_24 or k141_9_22 or k141_9_51

101. Agmatine/putrescine antiporter (periplasm) (AGMPTRCtpp)
   Agmatine [periplasm] + Putrescine [cytosol] <-> Agmatine [cytosol] + Putrescine [periplasm]
   Genes: k141_27_96 or k141_27_98

102. Riboflavin transport in via proton symport (RIBFLVt2)
   H+ [extracellular space] + Riboflavin C17H20N4O6 [extracellular space] -> H+ [cytosol] + Riboflavin C17H20N4O6 [cytosol]
   Genes: k141_12_24 and k141_15_73

103. L-Rhamnose transport (transport mechanism unknown - evidence from biolog data) (RMN_Et)
   L-Rhamnose [extracellular space] <-> L-Rhamnose [cytosol]

104. L-rhamnose transport (ATP-dependent) (RMNabc)
   ATP [cytosol] + H2O [cytosol] + L-Rhamnose [extracellular space] -> ADP [cytosol] + H+ [cytosol] + Phosphate [cytosol] + L-Rhamnose [cytosol]
   Genes: k141_15_179 and k141_15_180 and k141_15_212 and k141_15_215

105. Salicin transport via PEP:Pyr PTS (SALCpts)
   Phosphoenolpyruvate [cytosol] + Salicin [extracellular space] -> Pyruvate [cytosol] + Salicin 6-phosphate [cytosol]
   Genes: k141_28_56 or (k141_12_269 and k141_28_227)

106. Tripeptide transport (SERGLUGLNtr)
   ATP [cytosol] + H2O [cytosol] + Serine-glutamine-glycine tripeptide [extracellular space] -> ADP [cytosol] + H+ [cytosol] + Phosphate [cytosol] + Serine-glutamine-glycine tripeptide [cytosol]
   Genes: k141_12_147 and k141_15_179 and k141_15_181

107. L-serine transport via ABC system (periplasm) (SERabcpp)
   ATP [cytosol] + H2O [cytosol] + L-Serine [periplasm] -> ADP [cytosol] + H+ [cytosol] + Phosphate [cytosol] + L-Serine [cytosol]
   Genes: k141_12_185 and k141_12_186 and k141_12_187 and k141_12_188 and k141_12_189

108. L serine reversible transport via proton symport (SERt2r)
   H+ [extracellular space] + L-Serine [extracellular space] -> H+ [cytosol] + L-Serine [cytosol]
   Genes: k141_27_96 or k141_27_98 or k141_28_148

109. SKMt2
   H+ [extracellular space] + Shikimate [extracellular space] -> H+ [cytosol] + Shikimate [cytosol]
   Genes: k141_27_114

110. Siderophore Mediated Iron Acquisition: Staphyloferrin B transport via ABC (SMIA2abc)
   ATP [cytosol] + H2O [cytosol] + Iron bound extracellular staphyloferrin A [extracellular space] -> ADP [cytosol] + Fe2+ [cytosol] + H+ [cytosol] + Phosphate [cytosol] + Staphyloferrin A [cytosol]
   Genes: k141_15_161

111. Siderophore Mediated Iron Acquisition: Staphyloferrin A export (SMIA1Eabc)
   ATP [cytosol] + H2O [cytosol] + Staphyloferrin A [cytosol] -> ADP [cytosol] + H+ [cytosol] + Phosphate [cytosol] + Staphyloferrin A [extracellular space]
   Genes: k141_15_161

112. Spermidine transport via ABC system (SPMDabc), EC 3.6.3.31
   ATP [cytosol] + H2O [cytosol] + Spermidine [extracellular space] -> ADP [cytosol] + H+ [cytosol] + Phosphate [cytosol] + Spermidine [cytosol]
   Genes: k141_12_166 or k141_15_243 or k141_6_24 or k141_9_51

113. Sucrose ABC transporter (periplasm) (SUCRabcpp_syn)
   ATP [cytosol] + H2O [cytosol] + Sucrose [periplasm] -> ADP [cytosol] + H+ [cytosol] + Phosphate [cytosol] + Sucrose [cytosol]
   Genes: k141_24_42 and k141_28_68 and k141_9_22

114. Sucrose transport via PEP:Pyr PTS (SUCpts)
   Phosphoenolpyruvate [cytosol] + Sucrose [extracellular space] -> Pyruvate [cytosol] + Sucrose 6-phosphate [cytosol]
   Genes: k141_12_269 or k141_28_227 or k141_28_56 or (k141_12_269 and k141_28_56)

115. Sulfate transport via ABC system (SULabc), EC 3.6.3.25
   ATP [cytosol] + H2O [cytosol] + Sulfate [extracellular space] -> ADP [cytosol] + H+ [cytosol] + Phosphate [cytosol] + Sulfate [cytosol]
   Genes: k141_15_184 or k141_15_243 or k141_28_251

116. Sulfur diffusion (St)
   Sulfur [extracellular space] <-> Sulfur [cytosol]
   Genes: none (spontaneous)

117. Tartrate/succinate antiporter (TARTRt7)
   Succinate [cytosol] + L-tartrate [extracellular space] <-> Succinate [extracellular space] + L-tartrate [cytosol]

118. Thiamine transport via ABC system (THMabc)
   ATP [cytosol] + H2O [cytosol] + Thiamin [extracellular space] -> ADP [cytosol] + H+ [cytosol] + Phosphate [cytosol] + Thiamin [cytosol]
   Genes: k141_15_101 and k141_15_60

119. L threonine reversible transport via proton symport (THRt2r)
   H+ [extracellular space] + L-Threonine [extracellular space] -> H+ [cytosol] + L-Threonine [cytosol]
   Genes: k141_28_148

120. Trehalose  transport via ABC system (TREabc)
   ATP [cytosol] + H2O [cytosol] + Trehalose [extracellular space] -> ADP [cytosol] + H+ [cytosol] + Phosphate [cytosol] + Trehalose [cytosol]
   Genes: k141_24_41 or (k141_9_22 and k141_9_5)

121. Trehalose transport via PEP:Pyr PTS (TREpts), EC 2.7.1.69
   Phosphoenolpyruvate [cytosol] + Trehalose [extracellular space] -> Pyruvate [cytosol] + Alpha,alpha'-Trehalose 6-phosphate [cytosol]
   Genes: k141_28_227 or k141_28_56

122. L tryptophan reversible transport via proton symport (TRPt2r)
   H+ [extracellular space] + L-Tryptophan [extracellular space] -> H+ [cytosol] + L-Tryptophan [cytosol]
   Genes: k141_27_96 or k141_27_98 or k141_28_135

123. Thiosulfate transport via ABC system (TSULabc), EC 3.6.3.25
   ATP [cytosol] + H2O [cytosol] + Thiosulfate [extracellular space] -> ADP [cytosol] + H+ [cytosol] + Phosphate [cytosol] + Thiosulfate [cytosol]
   Genes: k141_15_184

124. L tyrosine reversible transport via proton symport (TYRt2r)
   H+ [extracellular space] + L-Tyrosine [extracellular space] -> H+ [cytosol] + L-Tyrosine [cytosol]
   Genes: k141_27_96 or k141_27_98 or k141_28_135

125. Urate permease (URATEt_1)
   H+ [extracellular space] + Urate [extracellular space] -> H+ [cytosol] + Urate [cytosol]
   Genes: k141_14_80

126. Uracil transport in via proton symport (URAt2)
   H+ [extracellular space] + Uracil [extracellular space] -> H+ [cytosol] + Uracil [cytosol]
   Genes: k141_14_8 or k141_15_46

127. L-valine transport via ABC system (VALabc)
   ATP [cytosol] + H2O [cytosol] + L-Valine [extracellular space] -> ADP [cytosol] + H+ [cytosol] + Phosphate [cytosol] + L-Valine [cytosol]
   Genes: k141_12_158 or k141_12_53 or k141_12_54 or k141_14_163 or (k141_12_185 and k141_12_186 and k141_12_187 and k141_12_188 and k141_12_189)

128. L valine reversible transport via proton symport (VALt2r)
   H+ [extracellular space] + L-Valine [extracellular space] -> H+ [cytosol] + L-Valine [cytosol]
   Genes: k141_12_140 or (k141_14_26 and k141_14_27)

129. Xanthine transport in via proton symport (XANt2)
   H+ [extracellular space] + Xanthine [extracellular space] -> H+ [cytosol] + Xanthine [cytosol]
   Genes: k141_14_80

130. Xylotriose ABC transport (XYL3abc)
   ATP [cytosol] + H2O [cytosol] + Xylotriose [extracellular space] -> ADP [cytosol] + H+ [cytosol] + Phosphate [cytosol] + Xylotriose [cytosol]
   Genes: k141_14_85

131. Oligo-xylan ABC transport (XYLANabc)
   ATP [cytosol] + H2O [cytosol] + Xylan (4 backbone units, 1 glcur side chain) [extracellular space] -> ADP [cytosol] + H+ [cytosol] + Phosphate [cytosol] + Xylan (4 backbone units, 1 glcur side chain) [cytosol]
   Genes: k141_14_85 or (k141_15_179 and k141_15_180 and k141_15_212)

132. Xylobiose ABC transport (XYLBabc)
   ATP [cytosol] + H2O [cytosol] + Xylobiose [extracellular space] -> ADP [cytosol] + H+ [cytosol] + Phosphate [cytosol] + Xylobiose [cytosol]
   Genes: k141_14_85

133. D-xylose transport via ABC system (XYLabc)
   ATP [cytosol] + H2O [cytosol] + D-Xylose [extracellular space] -> ADP [cytosol] + H+ [cytosol] + Phosphate [cytosol] + D-Xylose [cytosol]
   Genes: k141_12_41 or k141_14_85 or (k141_15_179 and k141_15_180 and k141_15_212)

134. D-xylose transport in via proton symport (XYLt2)
   H+ [extracellular space] + D-Xylose [extracellular space] -> H+ [cytosol] + D-Xylose [cytosol]
   Genes: k141_24_16 or k141_9_51

135. Facilitated diffusion (r0963)
   Folate [extracellular space] -> Folate [cytosol]
   Genes: k141_12_24 and k141_15_73

136. Acetoin transport via ABC system (ACTNabc)
   R Acetoin [extracellular space] + ATP [cytosol] + H2O [cytosol] -> R Acetoin [cytosol] + ADP [cytosol] + H+ [cytosol] + Phosphate [cytosol]
   Genes: k141_12_21 or (k141_12_120 and k141_12_122 and k141_26_94)

137. Acetoin efflux  via ABC system (ACTNabc1)
   R Acetoin [cytosol] + ATP [cytosol] + H2O [cytosol] -> R Acetoin [extracellular space] + ADP [cytosol] + H+ [cytosol] + Phosphate [cytosol]
   Genes: k141_12_120 and k141_12_122 and k141_26_94

138. Cadminum transport out via antiport (CD2t4)
   Cadmium [cytosol] + H+ [extracellular space] + Potassium [extracellular space] -> Cadmium [extracellular space] + H+ [cytosol] + Potassium [cytosol]
   Genes: k141_15_236

139. Potassium transport via uniport (facilitated diffusion) (Kt1)
   Potassium [extracellular space] <-> Potassium [cytosol]
   Genes: k141_15_24

140. Ammonium transport out via K+ antiport (NH4t4)
   Potassium [cytosol] + Ammonium [extracellular space] -> Potassium [extracellular space] + Ammonium [cytosol]
   Genes: k141_28_106

141. Potassium ABC transporter (Kabc), EC 3.6.3.10, 3.6.3.12
   ATP [cytosol] + H2O [cytosol] + Potassium [extracellular space] -> ADP [cytosol] + H+ [cytosol] + Potassium [cytosol] + Phosphate [cytosol]
   Genes: k141_27_62

142. Zinc transport out via antiport (ZN2t4)
   H+ [extracellular space] + Potassium [extracellular space] + Zinc [cytosol] -> H+ [cytosol] + Potassium [cytosol] + Zinc [extracellular space]
   Genes: k141_15_236

143. Zinc transport via ABC system (ZNabc), EC 3.6.3.5
   ATP [cytosol] + H2O [cytosol] + Zinc [extracellular space] -> ADP [cytosol] + H+ [cytosol] + Phosphate [cytosol] + Zinc [cytosol]
   Genes: k141_14_145 or k141_14_58 or k141_14_59 or k141_15_243 or k141_27_132 or (k141_14_59 and k141_14_60) or (k141_12_148 and k141_12_150 and k141_12_151)

144. Cobalt (Co+2) transport via diffusion (extracellular to cytoplasm) (COBALTt5)
   Co2+ [cytosol] <-> Co2+ [extracellular space]
   Genes: k141_6_3

145. Cobalt transport via ABC system (COabc)
   ATP [cytosol] + Co2+ [extracellular space] + H2O [cytosol] -> ADP [cytosol] + Co2+ [cytosol] + H+ [cytosol] + Phosphate [cytosol]
   Genes: k141_12_24 or k141_14_130 or k141_15_73 or (k141_12_148 and k141_12_150 and k141_12_151)

146. Copper transport via ABC system (Cuabc), EC 3.6.3.4
   ATP [cytosol] + Copper [extracellular space] + H2O [cytosol] -> ADP [cytosol] + Copper [cytosol] + H+ [cytosol] + Phosphate [cytosol]
   Genes: k141_21_13

147. Copper export via ATPase (Cut1), EC 3.6.3.4
   ATP [cytosol] + Copper [cytosol] + H2O [cytosol] -> ADP [cytosol] + Copper [extracellular space] + H+ [cytosol] + Phosphate [cytosol]
   Genes: k141_21_13

148. Magnesium transport via ABC system (MG2abc), EC 3.6.3.2
   ATP [cytosol] + H2O [cytosol] + Magnesium [extracellular space] -> ADP [cytosol] + H+ [cytosol] + Magnesium [cytosol] + Phosphate [cytosol]
   Genes: k141_6_3

149. Magnesium transport in/out via permease (no H+) (MGt5)
   Magnesium [cytosol] <-> Magnesium [extracellular space]
   Genes: k141_6_3

150. Manganese transport via ABC system (MNabc), EC 3.6.3.35
   ATP [cytosol] + H2O [cytosol] + Manganese [extracellular space] -> ADP [cytosol] + H+ [cytosol] + Manganese [cytosol] + Phosphate [cytosol]
   Genes: k141_14_236 or k141_15_243 or (k141_14_58 and k141_14_59) or (k141_14_59 and k141_14_60)

151. T0034b (MNabc_rev), EC 3.6.3.35
   ATP [cytosol] + H2O [cytosol] + Manganese [cytosol] -> ADP [cytosol] + H+ [cytosol] + Manganese [extracellular space] + Phosphate [cytosol]
   Genes: k141_14_58

152. Manganese transport in via proton symport (MNt2)
   H+ [extracellular space] + Manganese [extracellular space] -> H+ [cytosol] + Manganese [cytosol]
   Genes: k141_26_7

153. Mn2t
   2 H+ [extracellular space] + Manganese [cytosol] -> 2 H+ [cytosol] + Manganese [extracellular space]
   Genes: k141_26_7

154. Molybdate transport via ABC system (MOBDabc), EC 3.6.3.29
   ATP [cytosol] + H2O [cytosol] + Molybdate [extracellular space] -> ADP [cytosol] + H+ [cytosol] + Molybdate [cytosol] + Phosphate [cytosol]
   Genes: k141_15_45 or (k141_12_209 and k141_28_297)

155. T06232b (MOBDabc_rev), EC 3.6.3.29
   ATP [cytosol] + H2O [cytosol] + Molybdate [cytosol] -> ADP [cytosol] + H+ [cytosol] + Molybdate [extracellular space] + Phosphate [cytosol]
   Genes: k141_12_209 and k141_28_297

156. D-ribose transport via ABC system (RIBabc), EC 3.6.3.17
   ATP [cytosol] + H2O [cytosol] + D-Ribose [extracellular space] -> ADP [cytosol] + H+ [cytosol] + Phosphate [cytosol] + D-Ribose [cytosol]
   Genes: k141_9_50 or (k141_12_39 and k141_12_41) or (k141_12_40 and k141_12_41) or (k141_9_22 and k141_9_5) or (k141_12_39 and k141_12_41 and k141_12_42) or (k141_12_40 and k141_12_41 and k141_12_42) or (k141_28_214 and k141_28_68 and k141_9_22)

157. D ribose transport out via ABC system (RIBabc1)
   ATP [cytosol] + H2O [cytosol] + D-Ribose [cytosol] -> ADP [cytosol] + H+ [cytosol] + Phosphate [cytosol] + D-Ribose [extracellular space]
   Genes: k141_12_39 and k141_12_41 and k141_12_42